One subsystem of AGORA2 Escherichia coli NE037, a genome-scale metabolic model of Escherichia coli NE037, version 2.01: 18 reactions and 29 genes.

reaction | equation | compartment | EC | gene rule | PMID
N-Acetylneuraminate lyase | N-acetylneuraminate -> N-acetyl-D-mannosamine + Pyruvate | cytosol | 4.1.3.3 | (BE98_RS23570 or WP_000224714.1) or (WP_000224714.1 or BE98_RS23570) | -
N-Acetyl-D-Mannosamine Kinase | N-acetyl-D-mannosamine + ATP -> N-acetyl-D-mannosamine 6-phosphate(2-) + ADP + H+ | cytosol | 2.7.1.60 | WP_000209030.1 or BE98_RS23555 | -
N-acetylmannosamine 6-phosphate epimerase | N-acetyl-D-mannosamine 6-phosphate(2-) <-> N-acetyl-D-glucosamine 6-phosphate(2-) | cytosol | 5.1.3.9 | BE98_RS23560 or WP_001301938.1 | -
Phosphoacetylglucosamine Mutase | N-acetyl-D-glucosamine 6-phosphate(2-) <-> N-Acetyl-D-glucosamine 1-phosphate | cytosol | 5.4.2.3 | WP_000816471.1 or BE98_RS01310 | -
UDP-N-Acetylglucosamine Diphosphorylase | N-Acetyl-D-glucosamine 1-phosphate + H+ + UTP -> Diphosphate + UDP-N-acetyl-alpha-D-glucosamine(2-) | cytosol | 2.7.7.23 | 1005484.3.4954_5_4.peg | -
UDP-N-acetylglucosamine 2-epimerase | UDP-N-acetyl-alpha-D-glucosamine(2-) <-> UDP-N-acetyl-D-mannosamine | cytosol | 5.1.3.14 | BE98_RS26880 | -
UDP-N-acetyl-D-mannosamine oxidoreductase | H2O + 2 NAD+ + UDP-N-acetyl-D-mannosamine -> 3 H+ + 2 NADH + UDP-N-acetyl-D-mannosaminouronate | cytosol | 1.1.1.336 | WP_000006621.1 or BE98_RS26885 | -
UDP-N-acetyl-D-glucosamine 2-epimerase (Hydrolysis) | H2O + UDP-N-acetyl-alpha-D-glucosamine(2-) <-> N-acetyl-D-mannosamine + H+ + UDP | cytosol | 3.2.1.183, 5.1.3.14, 5.1.3.7 | BE98_RS26880 | -
N-Acetyl-D-mannosamine 6-phosphate hydrolase | N-acetyl-D-mannosamine + phosphate <-> N-acetyl-D-mannosamine 6-phosphate(2-) + H2O | cytosol | - | WP_001302045.1 | -
UDP-N-Acetylglucosamine 4-Epimerase | UDP-N-acetyl-alpha-D-glucosamine(2-) <-> UDP-N-acetyl-D-galactosamine(2-) | cytosol | 5.1.3.7 | BE98_RS05850 or (WP_001265443.1 or BE98_RS16870 or BE98_RS05850) | -
UDP-N-acetylglucosamine acyltransferase | (R)-3-Hydroxytetradecanoyl-[acyl-carrier protein] + UDP-N-acetyl-alpha-D-glucosamine(2-) <-> acyl carrier protein + UDP-3-O-(3-hydroxytetradecanoyl)-N-acetylglucosamine | cytosol | 2.3.1.129 | BE98_RS02350 or WP_000565963.1 | -
UDP-N-acetylglucosamine 1-carboxyvinyltransferase (EC 2.5.1.7) | Phosphoenolpyruvate + UDP-N-acetyl-alpha-D-glucosamine(2-) <-> phosphate + UDP-N-acetyl-3-O-(1-carboxyvinyl)-D-glucosamine | cytosol | 2.5.1.7 | WP_000357265.1 or BE98_RS23420 | -
N-Acetylglucosamine-6-Phosphate Deacetylase | N-acetyl-D-glucosamine 6-phosphate(2-) + H2O -> Acetate + D-Glucosamine 6-phosphate | cytosol | 3.5.1.25 | WP_001301829.1 or BE98_RS05375 or WP_000271153.1 | -
Glucosamine-6-Phosphate Deaminase | D-Glucosamine 6-phosphate + H2O -> D-Fructose 6-phosphate + Ammonium | cytosol | 3.5.99.6 | BE98_RS05380 or WP_001237072.1 | -
Glutamine-Fructose-6-Phosphate Transaminase | D-Fructose 6-phosphate + L-glutamine -> D-Glucosamine 6-phosphate + L-glutamate | cytosol | 2.6.1.16 | 1005484.3.4953.peg | -
Hexosaminidase | N,N-diacetylchitobiose + H2O <-> 2 N-acetyl-D-glucosamine | cytosol | 3.2.1.52 | WP_000529292.1 | -
UDPglucosamine 4-epimerase | UDP-glucosamine <-> UDP-galactosamine | cytosol | - | WP_001265443.1 or BE98_RS05850 or BE98_RS16870 | -
Hexokinase (D-Glucosamine:ATP) | ATP + D-Glucosamine -> ADP + D-Glucosamine 6-phosphate + H+ | cytosol | 2.7.1.1, 2.7.1.8 | WP_001208146.1 or BE98_RS17990 | -

Subsystem: Aminosugar metabolism